Pathway: Base excision repair - Enterobacter cloacae ECNIH2
KEGG pathway ecle03410
Organism: Enterobacter cloacae ECNIH2 (Prokaryotes > Bacteria > Enterobacteria > Enterobacter)
Derived from the reference map by orthology, which does not show that the pathway is active here.
Class: Genetic Information Processing > Replication and repair

[Genes]
- ECNIH2_10290: endonuclease III [K10773; EC 3.2.2.-, 4.2.99.18]
- ECNIH2_17305: uracil-DNA glycosylase [K03648; EC 3.2.2.27]
- ECNIH2_19130: adenine glycosylase [K03575; EC 3.2.2.31]
- ECNIH2_01280: formamidopyrimidine-DNA glycosylase [K10563; EC 3.2.2.23, 4.2.99.18]
- ECNIH2_07275: endonuclease VIII [K05522; EC 3.2.2.-, 4.2.99.18]
- ECNIH2_15225: 3-methyladenine DNA glycosylase [K01247; EC 3.2.2.21]
- ECNIH2_01765: 3-methyladenine DNA glycosylase [K01246; EC 3.2.2.20]
- ECNIH2_19975: formamidopyrimidine-DNA glycosylase [K03649; EC 3.2.2.28]
- ECNIH2_09620: hypothetical protein [K01142; EC 3.1.11.2]
- ECNIH2_15620: endonuclease IV [K01151; EC 3.1.21.2]
- ECNIH2_23330: DNA polymerase I [K02335; EC 2.7.7.7]
- ECNIH2_18770: ssDNA exonuclease RecJ [K07462; EC 3.1.-.-]
- ligA (ECNIH2_16435): NAD-dependent DNA ligase LigA [K01972; EC 6.5.1.2]
- ligB (ECNIH2_01190): NAD-dependent DNA ligase LigB [K01972; EC 6.5.1.2]
